Nitrogen metabolism in [Clostridium] saccharolyticum WM1
Subsystem of . (ModelSEED/MicrobiomeNotebooks), a genome-scale metabolic model of [Clostridium] saccharolyticum WM1. It holds 5 reactions and 4 genes.
The model file names no subsystems; reactions are grouped by the subsystem or pathway that their identifiers have in BiGG, VMH, KEGG or MetaCyc, so a group may be only a fragment of its pathway.

reaction | equation | compartment | EC | gene rule | PMID
nitrous-oxide:NAD+ oxidoreductase | NADH [cytosol] + H+ [cytosol] + 2 NO [extracellular] => H2O [cytosol] + NAD [cytosol] + Nitrous oxide [extracellular] | several | 1.7.1.14 | CNGHJF_00425 | -
carbonate hydro-lyase (carbon-dioxide-forming) | H+ + H2CO3 <=> H2O + CO2 | cytosol | 4.2.1.1 | CNGHJF_13350 | -
ammonia:NAD+ oxidoreductase | H2O + NAD + NH3 <=> NADH + 2 H+ + Hydroxylamine | cytosol | 1.7.1.10, 1.7.99.1 | CNGHJF_12980 or CNGHJF_13175 | -
carbamate hydro-lyase | 2 H+ + Carbamate => CO2 + NH3 | cytosol | 3.5.1.110, 4.2.1.104 | - | -
ammonia:ferricytochrome-c oxidoreductase | 6 Cytochrome c3+ + 2 H2O + NH3 => 6 Cytochrome c2+ + 8 H+ + Nitrite | cytosol | 1.7.2.2 | - | -

Genes: CNGHJF_00425, CNGHJF_13350, CNGHJF_12980, CNGHJF_13175